One subsystem of AGORA2 Bacteroides sp 3 2 5, a genome-scale metabolic model of Bacteroides sp 3 2 5, version 2.01: 17 reactions and 12 genes.

1. 8-amino-7-oxononanoate synthase, EC 2.3.1.47
   L-alanine + proton + Pimeloyl-CoA <-> 8-Amino-7-oxononanoate + Carbon dioxide + Coenzyme A  (cytosol)

2. adenosylmethionine-8-amino-7-oxononanoate transaminase, EC 2.6.1.62
   8-Amino-7-oxononanoate + S-Adenosyl-L-methionine <-> S-Adenosyl-4-methylthio-2-oxobutanoate + 7,8-Diaminononanoate  (cytosol)
   Genes: 457392.3.97.peg

3. dethiobiotin synthase, EC 6.3.3.3
   ATP + Carbon dioxide + 7,8-Diaminononanoate -> ADP + Dethiobiotin + 3 proton + hydrogenphosphate  (cytosol)
   Genes: 457392.3.100.peg

4. Biotin synthase, EC 2.8.1.6
   S-Adenosyl-L-methionine + Dethiobiotin + Sulfur -> Biotin + 5-Deoxyadenosine + proton + L-methionine  (cytosol)
   Genes: 457392.3.97.peg

5. 8-amino-7-oxononanoate synthase (pimeloyl-ACP), EC 2.3.1.47
   L-alanine + proton + Pimeloyl-ACP <-> 8-Amino-7-oxononanoate + acyl carrier protein + Carbon dioxide  (cytosol)
   Genes: 457392.3.peg.2531 or 457392.3.peg.3822 or 457392.3.peg.98

6. biotin-[acetyl-CoA-carboxylase] ligase, irreversible, EC 6.2.1.11, 6.3.4.9, 6.3.4.10, 6.3.4.11, 6.3.4.15
   Biotinyl-5-AMP + Diphosphate -> ATP + Biotin + proton  (cytosol)
   Genes: 457392.3.peg.490

7. biotin-carboxyl-carrier-protein:carbon-dioxide ligase (ADP-forming)
   Holocarboxylase (biotin covalent bound to Lys residue of apoC) + ATP + Bicarbonate -> ADP + Carboxybiotin-carboxyl-carrier protein + proton + hydrogenphosphate  (cytosol)
   Genes: 457392.3.peg.2815 and 457392.3.peg.2816 and 457392.3.peg.490 and 457392.3.peg.88 and 457392.3.peg.89

8. Malonyl-CoA methyltransferase BioC, EC 2.1.1.197
   S-Adenosyl-L-methionine + Malonyl-CoA -> S-Adenosyl-L-homocysteine + Malonyl-CoA methyl ester  (cytosol)
   Genes: 457392.3.99_2.peg

9. Malonyl-CoA condensation catalyzed by FabH
   proton + Malonyl-[acyl-carrier protein] + Malonyl-CoA methyl ester -> 3-ketoglutaryl-ACP methyl ester + Carbon dioxide + Coenzyme A  (cytosol)
   Genes: 457392.3.peg.99

10. 3-ketoacyl-ACP-reductase (FabG)
   3-ketoglutaryl-ACP methyl ester + proton + Nicotinamide adenine dinucleotide phosphate - reduced -> 3-hydroxyglutaryl-ACP methyl ester + Nicotinamide adenine dinucleotide phosphate  (cytosol)
   Genes: 457392.3.peg.99

11. 3-hydroxyacyl-ACP-dehydratase (FabZ)
   3-hydroxyglutaryl-ACP methyl ester -> Enoylglutaryl-ACP methyl ester + Water  (cytosol)
   Genes: 457392.3.peg.99

12. Enoyl-ACP-reductase (FabI)
   Enoylglutaryl-ACP methyl ester + proton + Nicotinamide adenine dinucleotide phosphate - reduced -> Glutaryl-ACP methyl ester + Nicotinamide adenine dinucleotide phosphate  (cytosol)
   Genes: 457392.3.peg.99

13. Glutaryl-ACP condensation catalyzed by FabB or FabF
   Glutaryl-ACP methyl ester + proton + Malonyl-[acyl-carrier protein] -> 3-ketopimeloyl-ACP methyl ester + acyl carrier protein + Carbon dioxide  (cytosol)
   Genes: 457392.3.peg.99

14. 3-ketoacyl-ACP-reductase (FabG)
   3-ketopimeloyl-ACP methyl ester + proton + Nicotinamide adenine dinucleotide phosphate - reduced -> 3-hydroxypimeloyl-ACP methyl ester + Nicotinamide adenine dinucleotide phosphate  (cytosol)
   Genes: 457392.3.peg.99

15. 3-hydroxyacyl-ACP-dehydratase (FabZ)
   3-hydroxypimeloyl-ACP methyl ester -> Enoylpimeloyl-ACP methyl ester + Water  (cytosol)
   Genes: 457392.3.peg.99

16. Enoyl-ACP-reductase (FabI)
   Enoylpimeloyl-ACP methyl ester + proton + Nicotinamide adenine dinucleotide phosphate - reduced -> Nicotinamide adenine dinucleotide phosphate + Pimeloyl-ACP methyl ester  (cytosol)
   Genes: 457392.3.peg.99

17. Cleavage of ester from pimeloyl-ACP methyl ester (BioH), EC 3.1.1.85
   Water + Pimeloyl-ACP methyl ester -> proton + methanol + Pimeloyl-ACP  (cytosol)
   Genes: 457392.3.peg.99

Subsystem: Biotin metabolism